ROS detoxification in Staphylococcus aureus subsp aureus DSM 20231
Subsystem of AGORA2 Staphylococcus aureus subsp aureus DSM 20231, a genome-scale metabolic model of Staphylococcus aureus subsp aureus DSM 20231, version 2.01. It holds 3 reactions and 8 genes.

1. Superoxide Dismutase (SPODM), EC 1.15.1.1
   2 H+ + 2 superoxide -> Hydrogen peroxide + O2  (cytosol)
   Genes: (AA076_RS07895 or AA076_RS00430) or (AA076_RS07895 or AA076_RS00430)

2. hydrogen peroxide reductase (thioredoxin) (THIORDXi), EC 1.11.1.7
   Hydrogen peroxide + Reduced thioredoxin -> 2 H2O + Oxidized thioredoxin  (cytosol)
   Genes: AA076_RS04040 or AA076_RS13030 or AA076_RS10085 or AA076_RS05665 or AA076_RS04075

3. Hydrogen-Peroxide:Hydrogen-Peroxide Oxidoreductase Ec:1.11.1.6 (r0010)
   2 Hydrogen peroxide -> 2 H2O + O2  (cytosol)
   Genes: AA076_RS06725

Genes: AA076_RS07895, AA076_RS00430, AA076_RS04040, AA076_RS13030, AA076_RS10085, AA076_RS05665, AA076_RS04075, AA076_RS06725